Terpenoid backbone biosynthesis in Shewanella baltica OS117
Subsystem of Path2Models BMID000000142363, a genome-scale metabolic model of Shewanella baltica OS117. It holds 15 reactions and 11 genes.
The model assigns no subsystems; reactions are grouped by the KEGG pathway of their KEGG reaction, so a group may be only a fragment of its pathway. Arrows are two-way because the pipeline did not curate directions.

1. Acetyl-CoA:acetyl-CoA C-acetyltransferase (MNXR341_i), EC 2.3.1.16, 2.3.1.9
   CoA + acetoacetyl-CoA(4-) <=> 2 acetyl-CoA(4-)  (intracellular)
   Genes: Sbal117_1605
   KEGG R00238

2. 1-Deoxy-D-xylulose-5-phosphate pyruvate-lyase (carboxylating) (MNXR1819_i), EC 2.2.1.7
   H(+) + pyruvate + D-glyceraldehyde 3-phosphate <=> CO(2) + 1-deoxy-D-xylulose 5-phosphate(2-)  (intracellular)
   Genes: Sbal117_1464
   KEGG R05636

3. 1-Deoxy-D-xylulose-5-phosphate isomeroreductase (MNXR1818_i), EC 1.1.1.267
   H(+) + NADPH + 1-deoxy-D-xylulose 5-phosphate(2-) <=> 2-C-methyl-D-erythritol 4-phosphate(2-) + NADP(+)  (intracellular)
   Genes: Sbal117_1565
   KEGG R05688

4. CTP: 2-C-Methyl-D-erythritol 4-phosphate cytidylyltransferase (MNXR3483_i), EC 2.7.7.60
   H(+) + diphosphate(3-) + 4-CDP-2-C-methyl-D-erythritol(2-) <=> H(+) + 2-C-methyl-D-erythritol 4-phosphate(2-) + CTP(3-)  (intracellular)
   Genes: Sbal117_3266
   KEGG R05633

5. dimethyallyl diphosphate:NADP+ oxidoreductase (MNXR57608_i), EC 1.17.1.2
   Dimethylallyl diphosphate + H2O + NADP(+) <=> H(+) + NADPH + 1-hydroxy-2-methyl-2-(E)-butenyl 4-diphosphate  (intracellular)
   Genes: Sbal117_1161
   KEGG R07219

6. (E)-4-hydroxy-3-methylbut-2-en-1-yl-diphosphate:oxidized ferredoxin oxidoreductase (hydrating) (MNXR57061_i), EC 1.17.7.1
   H(+) + 2-C-methyl-D-erythritol 2,4-cyclic diphosphate(2-) + 2 reduced ferredoxin <=> 2 oxidized ferredoxin + H2O + 1-hydroxy-2-methyl-2-(E)-butenyl 4-diphosphate  (intracellular)
   Genes: Sbal117_3130
   KEGG R08689

7. R08210 (MNXR55241_i), EC 1.17.1.2
   Dimethylallyl diphosphate + H2O + NAD(+) <=> H(+) + NADH(2-) + 1-hydroxy-2-methyl-2-(E)-butenyl 4-diphosphate  (intracellular)
   Genes: Sbal117_1161
   KEGG R08210

8. isopentenyl-diphosphate:NAD(P)+ oxidoreductase (MNXR57060_i), EC 1.17.1.2
   H2O + NADP(+) + Isopentenyl diphosphate <=> H(+) + NADPH + 1-hydroxy-2-methyl-2-(E)-butenyl 4-diphosphate  (intracellular)
   Genes: Sbal117_1161
   KEGG R05884

9. isopentenyl-diphosphate:NAD+ oxidoreductase (MNXR55660_i), EC 1.17.1.2
   H2O + NAD(+) + Isopentenyl diphosphate <=> H(+) + NADH(2-) + 1-hydroxy-2-methyl-2-(E)-butenyl 4-diphosphate  (intracellular)
   Genes: Sbal117_1161
   KEGG R08209

10. ATP:4-(Cytidine 5'-diphospho)-2-C-methyl-D-erythritol 2-phosphotransferase (MNXR1102_i), EC 2.7.1.148
   H(+) + 4-CDP-2-C-methyl-D-erythritol 2-phosphate + ADP <=> 4-CDP-2-C-methyl-D-erythritol(2-) + ATP  (intracellular)
   Genes: Sbal117_0833
   KEGG R05634

11. 2-Phospho-4-(cytidine 5'-diphospho)-2-C-methyl-D-erythritol CMP-lyase (cyclizing) (MNXR3474_i), EC 4.6.1.12
   4-CDP-2-C-methyl-D-erythritol 2-phosphate <=> 2-C-methyl-D-erythritol 2,4-cyclic diphosphate(2-) + CMP  (intracellular)
   Genes: Sbal117_3265
   KEGG R05637

12. GPPSYN-RXN (MNXR55238_i), EC 2.5.1.1, 2.5.1.10, 2.5.1.29
   Dimethylallyl diphosphate + Isopentenyl diphosphate <=> Geranyl diphosphate + diphosphate(3-)  (intracellular)
   Genes: Sbal117_1465
   KEGG R01658

13. Geranyl-diphosphate:isopentenyl-diphosphate geranyltrans-transferase (MNXR55607_i), EC 2.5.1.1, 2.5.1.10, 2.5.1.29
   Geranyl diphosphate + Isopentenyl diphosphate <=> diphosphate(3-) + Farnesyl diphosphate  (intracellular)
   Genes: Sbal117_1465
   KEGG R02003

14. (2E,6E)-farnesyl-diphosphate:isopentenyl-diphosphate cistransferase (adding 8 isopentenyl units) (MNXR55990_i), EC 2.5.1.31
   Farnesyl diphosphate + 8 Isopentenyl diphosphate <=> 8 diphosphate(3-) + Undecaprenyl diphosphate  (intracellular)
   Genes: Sbal117_1563
   KEGG R06447

15. (2E,6E)-farnesyl-diphosphate:isopentenyl-diphosphate farnesyltranstransferase (adding 5 isopentenyl units) (MNXR55805_i), EC 2.5.1.90
   Farnesyl diphosphate + 5 Isopentenyl diphosphate <=> 5 diphosphate(3-) + all-trans-Octaprenyl diphosphate  (intracellular)
   Genes: Sbal117_1065
   KEGG R09248

Genes: Sbal117_1605, Sbal117_1464, Sbal117_1565, Sbal117_3266, Sbal117_0833, Sbal117_3265, Sbal117_3130, Sbal117_1161, Sbal117_1465, Sbal117_1563, Sbal117_1065